Lactobacillus equigenerosi strain NRIC 0697 (Tjmoutinho/Lactobacillus): Tryptophan metabolism
Organism: Limosilactobacillus equigenerosi
3 reactions and 2 genes.
The model file names no subsystems; reactions are grouped by the subsystem or pathway that their identifiers have in BiGG, VMH, KEGG or MetaCyc, so a group may be only a fragment of its pathway.

1. rxn03366, EC 1.2.1.-
   H2O + NADP + 5-(2'-Formylethyl)-4,6-dihydroxypicolinate <-> NADPH + 2 H+ + 5-(2'-Carboxyethyl)-4,6-dihydroxypicolinate  (cytosol)
   Genes: 417373_._4_._peg_._499

2. rxn03365, EC 1.2.1.-
   H2O + NAD + 5-(2'-Formylethyl)-4,6-dihydroxypicolinate <-> NADH + 2 H+ + 5-(2'-Carboxyethyl)-4,6-dihydroxypicolinate  (cytosol)
   Genes: 417373_._4_._peg_._499

3. Indole-3-acetamide amidohydrolase, EC 3.5.1.4
   H2O + Indole-3-acetamide -> NH3 + Indoleacetate  (cytosol)
   Genes: 417373_._4_._peg_._1025

Genes: 417373_._4_._peg_._499, 417373_._4_._peg_._1025